# Valine, leucine and isoleucine biosynthesis - Nostoc sp. NIES-3756
KEGG pathway non00290
Organism: Nostoc sp. NIES-3756 (Prokaryotes > Bacteria > Cyanobacteriota > Nostoc)
Derived from the reference map by orthology, which does not show that the pathway is active here.
Class: Metabolism > Amino acid metabolism

## Leucine biosynthesis, 2-oxoisovalerate => 2-oxoisocaproate (module M00432, complete in this genome)
1. 3-Methyl-2-oxobutanoic acid + Acetyl-CoA => alpha-Isopropylmalate. alpha-Isopropylmalate + CoA <=> Acetyl-CoA + 3-Methyl-2-oxobutanoic acid + H2O (R01213, EC 2.3.3.13). Catalysed by 2-isopropylmalate synthase: NOS3756_10080, NOS3756_27180, NOS3756_31300.
2. alpha-Isopropylmalate <=> (2R,3S)-3-Isopropylmalate. alpha-Isopropylmalate <=> 2-Isopropylmaleate + H2O (R03968, EC 4.2.1.33). Catalysed by 3-isopropylmalate/(R)-2-methylmalate dehydratase large subunit: NOS3756_34180; 3-isopropylmalate/(R)-2-methylmalate dehydratase small subunit: leuD (NOS3756_34170). Then: (2R,3S)-3-Isopropylmalate <=> 2-Isopropylmaleate + H2O (R04001, EC 4.2.1.33). Catalysed by 3-isopropylmalate/(R)-2-methylmalate dehydratase large subunit: NOS3756_34180; 3-isopropylmalate/(R)-2-methylmalate dehydratase small subunit: leuD.
3. (2R,3S)-3-Isopropylmalate => 4-Methyl-2-oxopentanoate. (2R,3S)-3-Isopropylmalate + NAD+ <=> (2S)-2-Isopropyl-3-oxosuccinate + NADH + H+ (R04426, EC 1.1.1.85). Catalysed by 3-isopropylmalate dehydrogenase: NOS3756_25650. Then: 4-Methyl-2-oxopentanoate + CO2 <=> (2S)-2-Isopropyl-3-oxosuccinate (R01652). Non-enzymatic.

## Valine/isoleucine biosynthesis, pyruvate => valine / 2-oxobutanoate => isoleucine (module M00019, partly present)
1. Pyruvate => (S)-2-Acetolactate. (S)-2-Acetolactate + CO2 <=> 2 Pyruvate (R00226, EC 2.2.1.6). Catalysed by acetolactate synthase I/II/III large subunit: NOS3756_09370, NOS3756_19600; acetolactate synthase I/III small subunit: ilvH (NOS3756_02460).
2. (S)-2-Acetolactate <=> 3-Hydroxy-3-methyl-2-oxobutanoic acid (R05071, EC 1.1.1.86). Catalysed by ketol-acid reductoisomerase: NOS3756_52180.
3. 3-Hydroxy-3-methyl-2-oxobutanoic acid <=> (R)-2,3-Dihydroxy-3-methylbutanoate. (R)-2,3-Dihydroxy-3-methylbutanoate + NADP+ <=> 3-Hydroxy-3-methyl-2-oxobutanoic acid + NADPH + H+ (R04440, EC 1.1.1.86). Catalysed by ketol-acid reductoisomerase: NOS3756_52180.
* Alternative to steps 2-3: (S)-2-Acetolactate => (R)-2,3-Dihydroxy-3-methylbutanoate. (R)-2,3-Dihydroxy-3-methylbutanoate + NADP+ <=> (S)-2-Acetolactate + NADPH + H+ (R04439, EC 1.1.1.86). Catalysed by ketol-acid reductoisomerase: NOS3756_52180.
4. (R)-2,3-Dihydroxy-3-methylbutanoate => 3-Methyl-2-oxobutanoic acid. (R)-2,3-Dihydroxy-3-methylbutanoate <=> 3-Methyl-2-oxobutanoic acid + H2O (R04441, EC 4.2.1.9). Catalysed by dihydroxy-acid dehydratase: NOS3756_07930, NOS3756_12830.
5. 3-Methyl-2-oxobutanoic acid => L-Valine. Reaction R01214. No gene is listed for this step.
6. New starting compound: 2-Oxobutanoate => (S)-2-Aceto-2-hydroxybutanoate. Pyruvate + 2-Oxobutanoate <=> (S)-2-Aceto-2-hydroxybutanoate + CO2 (R08648, EC 2.2.1.6). Catalysed by acetolactate synthase I/II/III large subunit: NOS3756_09370, NOS3756_19600; acetolactate synthase I/III small subunit: ilvH.
7. (S)-2-Aceto-2-hydroxybutanoate <=> (R)-3-Hydroxy-3-methyl-2-oxopentanoate (R05069, EC 1.1.1.86). Catalysed by ketol-acid reductoisomerase: NOS3756_52180.
8. (R)-3-Hydroxy-3-methyl-2-oxopentanoate <=> (R)-2,3-Dihydroxy-3-methylpentanoate. (R)-2,3-Dihydroxy-3-methylpentanoate + NADP+ <=> (R)-3-Hydroxy-3-methyl-2-oxopentanoate + NADPH + H+ (R05068, EC 1.1.1.86). Catalysed by ketol-acid reductoisomerase: NOS3756_52180.
9. (R)-2,3-Dihydroxy-3-methylpentanoate => (S)-3-Methyl-2-oxopentanoic acid. (R)-2,3-Dihydroxy-3-methylpentanoate <=> (S)-3-Methyl-2-oxopentanoic acid + H2O (R05070, EC 4.2.1.9). Catalysed by dihydroxy-acid dehydratase: NOS3756_07930, NOS3756_12830.
10. (S)-3-Methyl-2-oxopentanoic acid => L-Isoleucine. Reaction R02199. No gene is listed for this step.

## Isoleucine biosynthesis, pyruvate => 2-oxobutanoate (module M00535, partly present)
1. Pyruvate => (R)-2-Methylmalate. Reaction R07399. No gene is listed for this step.
2. (R)-2-Methylmalate => 2-Methylmaleate. (R)-2-Methylmalate <=> 2-Methylmaleate + H2O (R03896, EC 4.2.1.35). Catalysed by 3-isopropylmalate/(R)-2-methylmalate dehydratase large subunit: NOS3756_34180; 3-isopropylmalate/(R)-2-methylmalate dehydratase small subunit: leuD.
3. 2-Methylmaleate => D-erythro-3-Methylmalate. 2-Methylmaleate + H2O <=> D-erythro-3-Methylmalate (R03898, EC 4.2.1.35). Catalysed by 3-isopropylmalate/(R)-2-methylmalate dehydratase large subunit: NOS3756_34180; 3-isopropylmalate/(R)-2-methylmalate dehydratase small subunit: leuD.
4. D-erythro-3-Methylmalate => 2-Oxobutanoate. 2-Oxobutanoate + CO2 + NADH + H+ <=> D-erythro-3-Methylmalate + NAD+ (R00994, EC 1.1.1.85). Catalysed by 3-isopropylmalate dehydrogenase: NOS3756_25650.

## Further reactions
* L-Threonine => 2-Oxobutanoate. L-Threonine <=> 2-Oxobutanoate + Ammonia (R00996, EC 4.3.1.19). Catalysed by threonine dehydratase: NOS3756_22710.
* 3-Methyl-2-oxobutanoic acid <=> L-Valine. L-Valine + Pyruvate <=> 3-Methyl-2-oxobutanoic acid + L-Alanine (R01215, EC 2.6.1.66). Catalysed by valine--pyruvate aminotransferase: avtA (NOS3756_01290).

## Other genes on the map
* NOS3756_18000: leucine dehydrogenase [K28781; EC 1.4.1.19]

## Modules complete in this genome
* Leucine biosynthesis, 2-oxoisovalerate => 2-oxoisocaproate (M00432)
